Aminoacyl-tRNA biosynthesis in an organism or community that the file does not name
Subsystem of Model Exported from COBRA Toolbox (emilpaulitz/PCM), a genome-scale metabolic model of an organism or community that the file does not name. It holds 19 reactions and 11 genes.

1. L-alanine:tRNA(Ala) ligase (AMP-forming), EC 6.1.1.7
   Adenosine 5-triphosphate + L-Alanine + tRNA(Ala) => Diphosphate, Pyrophosphate + Adenosine 5-monophosphate + L-Alanyl-tRNA  (chloroplast)
   Genes: LOC9266147
   Note: Imported from aragem model, gpr from Uniprot

2. L-Cysteine:tRNA(Cys) ligase (AMP-forming), EC 6.1.1.16
   Adenosine 5-triphosphate + Cysteine + tRNA(Cys) <=> Diphosphate, Pyrophosphate + Adenosine 5-monophosphate + L-Cysteinyl-tRNA(Cys)  (chloroplast)
   Genes: LOC4347821

3. L-Methionine:tRNAMet ligase (AMP-forming), EC 6.1.1.10
   Adenosine 5-triphosphate + L-Methionine + tRNA(Met) <=> Diphosphate, Pyrophosphate + Adenosine 5-monophosphate + L-Methionyl-tRNA  (chloroplast)

4. L-Isoleucine:tRNA(Ile) ligase (AMP-forming), EC 6.1.1.5
   Adenosine 5-triphosphate + L-Isoleucine + tRNA(Ile) <=> Diphosphate, Pyrophosphate + Adenosine 5-monophosphate + L-Isoleucyl-tRNA(Ile)  (chloroplast)

5. L-Valine:tRNAVal ligase (AMP-forming), EC 6.1.1.9
   Adenosine 5-triphosphate + L-Valine + tRNA(Val) <=> Diphosphate, Pyrophosphate + Adenosine 5-monophosphate + L-Valyl-tRNA(Val)  (chloroplast)
   Genes: LOC4342467

6. L-Tryptophan -tRNA(Trp) ligase (AMP-forming), EC 6.1.1.2
   Adenosine 5-triphosphate + L-Tryptophan + tRNA(Trp) <=> Diphosphate, Pyrophosphate + Adenosine 5-monophosphate + L-Tryptophanyl-tRNA(Trp)  (chloroplast)
   Genes: LOC4326551

7. L-glutamine:tRNA(Gln) ligase (AMP-forming), EC 6.1.1.18
   Adenosine 5-triphosphate + Glutamine + tRNA(Gln) <=> Diphosphate, Pyrophosphate + Adenosine 5-monophosphate + Glutaminyl-tRNA  (chloroplast)

8. L-histidine:tRNA(His) ligase (AMP-forming), EC 6.1.1.21
   Adenosine 5-triphosphate + L-Histidine + tRNA(His) <=> Diphosphate, Pyrophosphate + Adenosine 5-monophosphate + L-Histidyl-tRNA(His)  (chloroplast)

9. L-leucine:tRNA(Leu) ligase (AMP-forming), EC 6.1.1.4
   Adenosine 5-triphosphate + L-Leucine + tRNA(Leu) <=> Diphosphate, Pyrophosphate + Adenosine 5-monophosphate + L-Leucyl-tRNA  (chloroplast)

10. L-phenylalanine:tRNA(Ala) ligase (AMP-forming), EC 6.1.1.20
   Adenosine 5-triphosphate + Phenylalanine + tRNA(Phe) <=> Diphosphate, Pyrophosphate + Adenosine 5-monophosphate + L-Phenylalanyl-tRNA(Phe)  (chloroplast)

11. L-threonine:tRNA(Thr) ligase (AMP-forming), EC 6.1.1.3
   Adenosine 5-triphosphate + L-Threonine + tRNA(Thr) <=> Diphosphate, Pyrophosphate + Adenosine 5-monophosphate + L-Threonyl-tRNA(Thr)  (chloroplast)

12. L-arginine:tRNA(Arg) ligase (AMP-forming), EC 6.1.1.19
   Adenosine 5-triphosphate + L-Arginine + tRNA(Arg) => Diphosphate, Pyrophosphate + Adenosine 5-monophosphate + L-Arginyl-tRNA(Arg)  (chloroplast)
   Genes: LOC4337898
   Note: Imported from aragem model, gpr from Uniprot

13. glycine:tRNA(Gly) ligase (AMP-forming), EC 6.1.1.14
   Adenosine 5-triphosphate + Glycine + tRNA(Gly) => Diphosphate, Pyrophosphate + Adenosine 5-monophosphate + Glycyl-tRNA(Gly)  (chloroplast)
   Genes: LOC4335708 or LOC4339847
   Note: Imported from aragem model, gpr from Uniprot

14. L-serine:tRNA(Ser) ligase (AMP-forming), EC 6.1.1.11
   Adenosine 5-triphosphate + Serine + tRNA(Ser) => Diphosphate, Pyrophosphate + Adenosine 5-monophosphate + L-Seryl-tRNA(Ser)  (chloroplast)
   Note: Imported from aragem model, gpr from Uniprot

15. L-lysine:tRNALys ligase (AMP-forming), EC 6.1.1.6
   Adenosine 5-triphosphate + Lysine + tRNA(Lys) => Diphosphate, Pyrophosphate + Adenosine 5-monophosphate + L-Lysyl-tRNA  (chloroplast)
   Note: Imported from aragem model, gpr from Uniprot

16. L-asparagine:tRNA(Asn) ligase (AMP-forming), EC 6.1.1.22
   Adenosine 5-triphosphate + L-Asparagine + tRNA(Asn) => Diphosphate, Pyrophosphate + Adenosine 5-monophosphate + L-Asparaginyl-tRNA(Asn)  (chloroplast)
   Genes: LOC4343250
   Note: Imported from aragem model, gpr from Uniprot

17. L-aspartate:tRNA(Asp) ligase (AMP-forming), EC 6.1.1.12, 6.1.1.23
   Adenosine 5-triphosphate + Aspartate + tRNA(Asp) => Diphosphate, Pyrophosphate + Adenosine 5-monophosphate + L-Aspartyl-tRNA(Asp)  (chloroplast)
   Genes: LOC4324505
   Note: Imported from aragem model, gpr from Uniprot

18. L-tyrosine:tRNA(Tyr) ligase (AMP-forming), EC 6.1.1.1
   Adenosine 5-triphosphate + L-Tyrosine + tRNA(Tyr) => Diphosphate, Pyrophosphate + Adenosine 5-monophosphate + L-Tyrosyl-tRNA(Tyr)  (chloroplast)
   Note: Imported from aragem model, gpr from Uniprot

19. L-proline:tRNA(Pro) ligase (AMP-forming), EC 6.1.1.15
   Adenosine 5-triphosphate + L-Proline + tRNA(Pro) => Diphosphate, Pyrophosphate + Adenosine 5-monophosphate + L-Prolyl-tRNA(Pro)  (chloroplast)
   Genes: LOC4342480 or lcl_NC_029262.1_prot_XP_015647822.1_491
   Note: Imported from aragem model, gpr from Uniprot